One subsystem of 34062.0 (lanl/friendlyNets), a genome-scale metabolic model of Faucicola osloensis: 3 reactions.
The model file names no subsystems; reactions are grouped by the subsystem or pathway that their identifiers have in BiGG, VMH, KEGG or MetaCyc, so a group may be only a fragment of its pathway.

1. RXN-9277, EC 1.14.13.-
   NADPH + O2 + H+ + 3-Octaprenyl-4-hydroxybenzoate → 3,4-dihydroxy-5-all-trans-octaprenylbenzoate + H2O + NADP  (cytosol)

2. 3-octaprenyl-4,5-dihydroxybenzoate methyltransferase, EC 2.1.1.114
   S-Adenosyl-L-methionine + 3,4-dihydroxy-5-all-trans-octaprenylbenzoate → S-Adenosyl-homocysteine + H+ + 3-(3,7,11,15,19,23-octamethyltetracosa-2,6,10,14,18,22-hexaenyl) -4-hydroxy-5-methoxy-benzoic acid  (cytosol)

3. RXN-9283, EC 4.1.1.-
   3-(3,7,11,15,19,23-octamethyltetracosa-2,6,10,14,18,22-hexaenyl) -4-hydroxy-5-methoxy-benzoic acid + H+ → CO2 + 2-Octaprenyl-6-methoxyphenol  (cytosol)

Subsystem: ubiquinol-8 biosynthesis (eukaryotic)